One subsystem of Gut microbiome atlas model msp_0710, a genome-scale metabolic model of [Bacteroides] sp. CAG:927 (metagenomic species pangenome msp_0710): 4 reactions.
The model file names no subsystems; reactions are grouped by the subsystem or pathway that their identifiers have in BiGG, VMH, KEGG or MetaCyc, so a group may be only a fragment of its pathway.

1. L-Phenylalanine:2-oxoglutarate aminotransferase, EC 2.6.1.1, 2.6.1.1, 2.6.1.9, 2.6.1.5, 2.6.1.57, 2.6.1.58, 2.6.1.9
   2-Oxoglutarate + L-Phenylalanine <-> L-Glutamate + Phenylpyruvate  (cytosol)

2. S-Adenosyl-L-methionine:caffeoyl-CoA 3-O-methyltransferase, EC 2.1.1.104
   S-Adenosyl-L-methionine + Caffeoyl-CoA -> S-Adenosyl-homocysteine + H+ + Feruloyl-CoA  (cytosol)

3. 2-hydroxy-6-ketonona-2,4-dienedioic acid hydrolase, EC 3.7.1.-
   H2O + 2-Hydroxy-6-oxonona-2,4-diene-1,9-dioate -> Succinate + H+ + Oxopent-4-enoate  (cytosol)

4. 2-hydroxy-6-ketononotrienedioate hydrolase, EC 3.7.1.-
   H2O + 2-Hydroxy-6-ketononatrienedioate -> H+ + Fumarate + Oxopent-4-enoate  (cytosol)

Subsystem: Phenylalanine metabolism